One subsystem of AGORA2 Escherichia coli KTE168, a genome-scale metabolic model of Escherichia coli KTE168, version 2.01: 13 reactions and 15 genes.

1. adenylsuccinate lyase, EC 4.3.2.2
   N6-(1,2-Dicarboxyethyl)-AMP ⇌ AMP + Fumarate  (cytosol)
   Genes: (WKO_RS17410 or WP_000423742.1) or (WKO_RS17410 or WP_000423742.1)

2. adenylosuccinate lyase, EC 4.3.2.2
   (S)-2-[5-Amino-1-(5-phospho-D-ribosyl)imidazole-4-carboxamido]succinate ⇌ 5-Amino-1-(5-Phospho-D-ribosyl)imidazole-4-carboxamide + Fumarate  (cytosol)
   Genes: (WKO_RS17410 or WP_000423742.1) or (WKO_RS17410 or WP_000423742.1)

3. Phosphoribosylaminoimidazolecarboxamide Formyltransferase, EC 2.1.2.3
   10-Formyltetrahydrofolate + 5-Amino-1-(5-Phospho-D-ribosyl)imidazole-4-carboxamide ⇌ 5-Formamido-1-(5-phospho-D-ribosyl)imidazole-4-carboxamide + 5,6,7,8-Tetrahydrofolate  (cytosol)
   Genes: 1169399.3.4324_12.peg

4. IMP Cyclohydrolase, EC 2.1.2.3, 3.5.4.10
   Water + IMP ⇌ 5-Formamido-1-(5-phospho-D-ribosyl)imidazole-4-carboxamide  (cytosol)
   Genes: 1169399.3.4324_12.peg

5. Glutamine Phosphoribosyldiphosphate Amidotransferase, EC 2.4.2.14
   L-glutamine + Water + 5-Phospho-alpha-D-ribose 1-diphosphate → L-glutamate + Diphosphate + 5-Phospho-beta-D-ribosylamine  (cytosol)
   Genes: 1169399.3.2498.peg

6. phosphoribosylglycinamide synthetase, EC 6.3.4.13
   ATP + Glycine + 5-Phospho-beta-D-ribosylamine → ADP + N1-(5-Phospho-D-ribosyl)glycinamide + proton + hydrogenphosphate  (cytosol)
   Genes: 1169399.3.4323.peg

7. phosphoribosylglycinamide formyltransferase, irreversible, EC 2.1.2.2
   10-Formyltetrahydrofolate + N1-(5-Phospho-D-ribosyl)glycinamide → N2-Formyl-N1-(5-phospho-D-ribosyl)glycinamide + proton + 5,6,7,8-Tetrahydrofolate  (cytosol)
   Genes: 1169399.3.1970_4.peg or 1169399.3.2654_3.peg

8. Phosphoribosylformylglycinamidine Synthase, EC 6.3.5.3
   ATP + N2-Formyl-N1-(5-phospho-D-ribosyl)glycinamide + L-glutamine + Water → ADP + 2-(Formamido)-N1-(5-phospho-D-ribosyl)acetamidine + L-glutamate + proton + hydrogenphosphate  (cytosol)
   Genes: 1169399.3.2760_5_6.peg or 1169399.3.2760_5_6.peg

9. phosphoribosylaminoimidazole synthase, EC 6.3.3.1
   ATP + 2-(Formamido)-N1-(5-phospho-D-ribosyl)acetamidine → ADP + 5-amino-1-(5-phospho-D-ribosyl)imidazole + 2 proton + hydrogenphosphate  (cytosol)
   Genes: 1169399.3.2653_8.peg

10. Phosphoribosylaminoimidazole carboxylase, EC 4.1.1.21
   5-amino-1-(5-phospho-D-ribosyl)imidazole + ATP + Bicarbonate → 5-amino-1-(5-phospho-D-ribosyl)imidazole-4-carboxylate + ADP + proton + hydrogenphosphate  (cytosol)
   Genes: 1169399.3.642_9.peg or 1169399.3.643_22.peg

11. phosphoribosylaminoimidazolesuccinocarboxamide synthase, EC 6.3.2.6
   5-amino-1-(5-phospho-D-ribosyl)imidazole-4-carboxylate + L-aspartate + ATP → (S)-2-[5-Amino-1-(5-phospho-D-ribosyl)imidazole-4-carboxamido]succinate + ADP + proton + hydrogenphosphate  (cytosol)
   Genes: 1169399.3.2641_10.peg

12. GAR transformylase-T, EC 2.1.2.-
   ATP + Formate + N1-(5-Phospho-D-ribosyl)glycinamide → ADP + N2-Formyl-N1-(5-phospho-D-ribosyl)glycinamide + proton + hydrogenphosphate  (cytosol)
   Genes: WP_000173504.1 or WKO_RS14395

13. Insosine Kinase, EC 2.7.1.73
   ATP + Inosine → ADP + proton + IMP  (cytosol)
   Genes: WKO_RS20875

Genes: WKO_RS17410, WP_000423742.1, 1169399.3.4324_12.peg, 1169399.3.642_9.peg, 1169399.3.643_22.peg, 1169399.3.1970_4.peg, 1169399.3.2654_3.peg, WP_000173504.1, WKO_RS14395, 1169399.3.2498.peg, WKO_RS20875, 1169399.3.4323.peg, 1169399.3.2653_8.peg, 1169399.3.2641_10.peg, 1169399.3.2760_5_6.peg

Subsystem: Purine synthesis